MDMAMB_231 (SysBioChalmers/EnzymeConstrained_humanModels): Fatty acid activation (cytosolic)
Organism: Homo sapiens
59 reactions and 6 genes.

- AMP + lauroyl-CoA + PPi ⇌ ATP + CoA + lauric acid in the cytosol. Long-Chain-Fatty-Acid Coenzyme A Ligase (EC 6.2.1.3), encoded by ACSL4 or ACSL3 or ACSL1 or ACSL5.
- AMP + PPi + tridecanoyl-CoA ⇌ ATP + CoA + tridecylic acid in the cytosol. Long-Chain-Fatty-Acid Coenzyme A Ligase (EC 6.2.1.3), encoded by ACSL4 or ACSL3 or ACSL1 or ACSL5.
- AMP + myristoyl-CoA + PPi ⇌ ATP + CoA + myristic acid in the cytosol. HMR_0196 (EC 6.2.1.3), encoded by ACSL4 or ACSL3 or ACSL1 or ACSL5.
- (9E)-tetradecenoic acid + ATP + CoA ⇌ (9E)-tetradecenoyl-CoA + AMP + PPi in the cytosol. Long-Chain-Fatty-Acid Coenzyme A Ligase (EC 6.2.1.3), encoded by ACSL4 or ACSL3 or ACSL1 or ACSL5.
- (7Z)-tetradecenoic acid + ATP + CoA ⇌ (7Z)-tetradecenoyl-CoA + AMP + PPi in the cytosol. Long-Chain-Fatty-Acid Coenzyme A Ligase (EC 6.2.1.3), encoded by ACSL4 or ACSL3 or ACSL1 or ACSL5.
- 5-tetradecenoyl-CoA + AMP + PPi ⇌ ATP + CoA + physeteric acid in the cytosol. Long-Chain-Fatty-Acid Coenzyme A Ligase (EC 6.2.1.3), encoded by ACSL4 or ACSL3 or ACSL1 or ACSL5.
- AMP + pentadecanoyl-CoA + PPi ⇌ ATP + CoA + pentadecylic acid in the cytosol. HMR_0213 (EC 6.2.1.3), encoded by ACSL4 or ACSL3 or ACSL1 or ACSL5.
- AMP + palmitoyl-CoA + PPi ⇌ ATP + CoA + palmitate in the cytosol. HMR_0217 (EC 6.2.1.3), encoded by ACSL4 or ACSL3 or ACSL1 or ACSL5. PMID 8584017, 10548543, 17379924, 17681178.
- AMP + palmitoleoyl-CoA + PPi ⇌ ATP + CoA + palmitolate in the cytosol. HMR_0226 (EC 6.2.1.3), encoded by ACSL4 or ACSL3 or ACSL1 or ACSL5. PMID 8584017, 9784915, 10479480.
- 7-hexadecenoyl-CoA + AMP + PPi ⇌ 7-palmitoleic acid + ATP + CoA in the cytosol. Long-Chain-Fatty-Acid Coenzyme A Ligase (EC 6.2.1.3), encoded by ACSL4 or ACSL3 or ACSL1 or ACSL5.
- AMP + heptadecanoyl-CoA + PPi ⇌ ATP + CoA + margaric acid in the cytosol. HMR_0237 (EC 6.2.1.3), encoded by ACSL4 or ACSL3 or ACSL1 or ACSL5.
- (10Z)-heptadecenoic acid + ATP + CoA ⇌ (10Z)-heptadecenoyl-CoA + AMP + PPi in the cytosol. Long-Chain-Fatty-Acid Coenzyme A Ligase (EC 6.2.1.3), encoded by ACSL4 or ACSL3 or ACSL1 or ACSL5.
- 9-heptadecenoyl-CoA + AMP + PPi ⇌ 9-heptadecylenic acid + ATP + CoA in the cytosol. Long-Chain-Fatty-Acid Coenzyme A Ligase (EC 6.2.1.3), encoded by ACSL4 or ACSL3 or ACSL1 or ACSL5.
- AMP + PPi + stearoyl-CoA ⇌ ATP + CoA + stearate in the cytosol. HMR_0249 (EC 6.2.1.3), encoded by ACSL4 or ACOT2 or ACSL3 or ACSL1 or ACOT4 or ACSL5. PMID 8584017.
- (13Z)-octadecenoic acid + ATP + CoA ⇌ (13Z)-octadecenoyl-CoA + AMP + PPi in the cytosol. Long-Chain-Fatty-Acid Coenzyme A Ligase (EC 6.2.1.3), encoded by ACSL4 or ACSL3 or ACSL1 or ACSL5.
- (13Z)-octadecenoyl-CoA + AMP + PPi ⇌ (7Z)-octadecenoic acid + ATP + CoA in the cytosol. Long-Chain-Fatty-Acid Coenzyme A Ligase (EC 6.2.1.3), encoded by ACSL4 or ACSL3 or ACSL1 or ACSL5.
- AMP + cis-vaccenoyl-CoA + PPi ⇌ ATP + cis-vaccenic acid + CoA in the cytosol. HMR_0259 (EC 6.2.1.3), encoded by ACSL4 or ACSL3 or ACSL1 or ACSL5.
- ATP + CoA + oleate → AMP + oleoyl-CoA + PPi in the cytosol. HMR_0263 (EC 6.2.1.3), encoded by ACSL4 or ACSL3 or ACSL1 or ACSL5. PMID 8584017.
- (9E)-octadecenoyl-CoA + AMP + PPi ⇌ ATP + CoA + elaidate in the cytosol. Long-Chain-Fatty-Acid Coenzyme A Ligase (EC 6.2.1.3), encoded by ACSL4 or ACSL3 or ACSL1 or ACSL5.
- (6Z,9Z)-octadecadienoic acid + ATP + CoA ⇌ (6Z,9Z)-octadecadienoyl-CoA + AMP + PPi in the cytosol. HMR_0275 (EC 6.2.1.3), encoded by ACSL4 or ACSL3 or ACSL1 or ACSL5.
- AMP + nonadecanoyl-CoA + PPi ⇌ ATP + CoA + nonadecylic acid in the cytosol. Long-Chain-Fatty-Acid Coenzyme A Ligase (EC 6.2.1.3), encoded by ACSL4 or ACSL3 or ACSL1 or ACSL5.
- AMP + eicosanoyl-CoA + PPi ⇌ ATP + CoA + eicosanoate in the cytosol. HMR_0283 (EC 6.2.1.3), encoded by ACSL4 or ACSL3 or ACSL1 or ACSL5.
- (13Z)-eicosenoic acid + ATP + CoA ⇌ (13Z)-eicosenoyl-CoA + AMP + PPi in the cytosol. Long-Chain-Fatty-Acid Coenzyme A Ligase (EC 6.2.1.3), encoded by ACSL4 or ACSL3 or ACSL1 or ACSL5.
- (11Z)-eicosenoyl-CoA + AMP + PPi ⇌ ATP + cis-gondoic acid + CoA in the cytosol. Long-Chain-Fatty-Acid Coenzyme A Ligase (EC 6.2.1.3), encoded by ACSL4 or ACSL3 or ACSL1 or ACSL5.
- 9-eicosenoic acid + ATP + CoA ⇌ 9-eicosenoyl-CoA + AMP + PPi in the cytosol. Long-Chain-Fatty-Acid Coenzyme A Ligase (EC 6.2.1.3), encoded by ACSL4 or ACSL3 or ACSL1 or ACSL5.
- (8Z,11Z)-eicosadienoyl-CoA + AMP + PPi ⇌ 8,11-eicosadienoic acid + ATP + CoA in the cytosol. Long-Chain-Fatty-Acid Coenzyme A Ligase (EC 6.2.1.3), encoded by ACSL4 or ACSL3 or ACSL1 or ACSL5.
- (5Z,8Z,11Z)-eicosatrienoyl-CoA + AMP + PPi ⇌ ATP + CoA + mead acid in the cytosol. Long-Chain-Fatty-Acid Coenzyme A Ligase (EC 6.2.1.3), encoded by ACSL4 or ACSL3 or ACSL1 or ACSL5.
- AMP + heneicosanoyl-CoA + PPi ⇌ ATP + CoA + henicosanoic acid in the cytosol. Long-Chain-Fatty-Acid Coenzyme A Ligase (EC 6.2.1.3), encoded by ACSL4 or ACSL3 or ACSL1 or ACSL5.
- AMP + docosanoyl-CoA + PPi ⇌ ATP + behenic acid + CoA in the cytosol. HMR_0313 (EC 6.2.1.3), encoded by ACSL4 or ACSL3 or ACSL1 or ACSL5.
- (13Z)-docosenoyl-CoA + AMP + PPi ⇌ ATP + cis-erucic acid + CoA in the cytosol. Long-Chain-Fatty-Acid Coenzyme A Ligase (EC 6.2.1.3), encoded by ACSL4 or ACSL3 or ACSL1 or ACSL5.
- (11Z)-docosenoyl-CoA + AMP + PPi ⇌ ATP + cis-cetoleic acid + CoA in the cytosol. Long-Chain-Fatty-Acid Coenzyme A Ligase (EC 6.2.1.3), encoded by ACSL4 or ACSL3 or ACSL1 or ACSL5.
- AMP + PPi + tricosanoyl-CoA ⇌ ATP + CoA + tricosanoic acid in the cytosol. Long-Chain-Fatty-Acid Coenzyme A Ligase (EC 6.2.1.3), encoded by ACSL4 or ACSL3 or ACSL1 or ACSL5.
- AMP + PPi + tetracosanoyl-CoA ⇌ ATP + CoA + lignocerate in the cytosol. HMR_0331 (EC 6.2.1.3), encoded by ACSL4 or ACSL3 or ACSL1 or ACSL5.
- (15Z)-tetracosenoyl-CoA + AMP + PPi ⇌ ATP + CoA + nervonic acid in the cytosol. HMR_0337 (EC 6.2.1.3), encoded by ACSL4 or ACSL3 or ACSL1 or ACSL5.
- AMP + hexacosanoyl-CoA + PPi ⇌ ATP + cerotic acid + CoA in the cytosol. HMR_0341 (EC 6.2.1.3), encoded by ACSL4 or ACSL3 or ACSL1 or ACSL5.
- AMP + hexacosenoyl-CoA + PPi ⇌ ATP + CoA + ximenic acid in the cytosol. Long-Chain-Fatty-Acid Coenzyme A Ligase (EC 6.2.1.3), encoded by ACSL4 or ACSL3 or ACSL1 or ACSL5.
- AMP + linolenoyl-CoA + PPi ⇌ ATP + CoA + linolenate in the cytosol. HMR_0349 (EC 6.2.1.3), encoded by ACSL4 or ACSL3 or ACSL1 or ACSL5.
- (6Z,9Z,12Z,15Z)-octadecatetraenoyl-CoA + AMP + PPi ⇌ ATP + CoA + stearidonic acid in the cytosol. HMR_0353 (EC 6.2.1.3), encoded by ACSL4 or ACSL3 or ACSL1 or ACSL5.
- (8Z,11Z,14Z,17Z)-eicosatetraenoyl-CoA + AMP + PPi ⇌ ATP + CoA + omega-3-arachidonic acid in the cytosol. HMR_0357 (EC 6.2.1.3), encoded by ACSL4 or ACSL3 or ACSL1 or ACSL5.
- (5Z,8Z,11Z,14Z,17Z)-eicosapentaenoyl-CoA + AMP + PPi ⇌ ATP + CoA + EPA in the cytosol. HMR_0361 (EC 6.2.1.3), encoded by ACSL4 or ACSL3 or ACSL1 or ACSL5. PMID 10479480, 9784915.
- (7Z,10Z,13Z,16Z,19Z)-docosapentaenoyl-CoA + AMP + PPi ⇌ ATP + CoA + DPA in the cytosol. HMR_0365 (EC 6.2.1.3), encoded by ACSL4 or ACSL3 or ACSL1 or ACSL5.
- (9Z,12Z,15Z,18Z,21Z)-TPA + ATP + CoA ⇌ (9Z,12Z,15Z,18Z,21Z)-tetracosapentaenoyl-CoA + AMP + PPi in the cytosol. HMR_0369 (EC 6.2.1.3), encoded by ACSL4 or ACSL3 or ACSL1 or ACSL5.
- (6Z,9Z,12Z,15Z,18Z,21Z)-THA + ATP + CoA ⇌ (6Z,9Z,12Z,15Z,18Z,21Z)-tetracosahexaenoyl-CoA + AMP + PPi in the cytosol. HMR_0373 (EC 6.2.1.3), encoded by ACSL4 or ACSL3 or ACSL1 or ACSL5. PMID 9784915.
- (4Z,7Z,10Z,13Z,16Z,19Z)-docosahexaenoyl-CoA + AMP + PPi ⇌ ATP + CoA + DHA in the cytosol. HMR_0377 (EC 6.2.1.3), encoded by ACSL4 or ACSL3 or ACSL1 or ACSL5.
- (11Z,14Z,17Z)-eicosatrienoic acid + ATP + CoA ⇌ (11Z,14Z,17Z)-eicosatrienoyl-CoA + AMP + PPi in the cytosol. Long-Chain-Fatty-Acid Coenzyme A Ligase (EC 6.2.1.3), encoded by ACSL4 or ACSL3 or ACSL1 or ACSL5.
- 13,16,19-docosatrienoic acid + ATP + CoA ⇌ 13,16,19-docosatrienoyl-CoA + AMP + PPi in the cytosol. Long-Chain-Fatty-Acid Coenzyme A Ligase (EC 6.2.1.3), encoded by ACSL4 or ACSL3 or ACSL1 or ACSL5.
- 10,13,16,19-docosatetraenoic acid + ATP + CoA ⇌ 10,13,16,19-docosatetraenoyl-CoA + AMP + PPi in the cytosol. Long-Chain-Fatty-Acid Coenzyme A Ligase (EC 6.2.1.3), encoded by ACSL4 or ACSL3 or ACSL1 or ACSL5.
- 12,15,18,21-tetracosatetraenoic acid + ATP + CoA ⇌ 12,15,18,21-tetracosatetraenoyl-CoA + AMP + PPi in the cytosol. Long-Chain-Fatty-Acid Coenzyme A Ligase (EC 6.2.1.3), encoded by ACSL4 or ACSL3 or ACSL1 or ACSL5.
- AMP + linoleoyl-CoA + PPi ⇌ ATP + CoA + linoleate in the cytosol. HMR_0397 (EC 6.2.1.3), encoded by ACSL4 or ACSL3 or ACSL1 or ACSL5. PMID 8584017.
- AMP + gamma-linolenoyl-CoA + PPi ⇌ ATP + CoA + gamma-linolenate in the cytosol. HMR_0401 (EC 6.2.1.3), encoded by ACSL4 or ACSL3 or ACSL1 or ACSL5. PMID 8584017.
- AMP + dihomo-gamma-linolenoyl-CoA + PPi ⇌ ATP + CoA + dihomo-gamma-linolenate in the cytosol. HMR_0405 (EC 6.2.1.3), encoded by ACSL4 or ACSL3 or ACSL1 or ACSL5.
- AMP + arachidonyl-CoA + PPi ⇌ arachidonate + ATP + CoA in the cytosol. HMR_0409 (EC 6.2.1.3), encoded by ACSL4 or ACSL3 or ACSL1 or ACSL5. PMID 8584017, 12525535, 11889465.
- (7Z,10Z,13Z,16Z)-docosatetraenoyl-CoA + AMP + PPi ⇌ adrenic acid + ATP + CoA in the cytosol. HMR_0413 (EC 6.2.1.3), encoded by ACSL4 or ACSL3 or ACSL1 or ACSL5.
- (9Z,12Z,15Z,18Z)-TTA + ATP + CoA ⇌ (9Z,12Z,15Z,18Z)-tetracosatetraenoyl-CoA + AMP + PPi in the cytosol. HMR_0417 (EC 6.2.1.3), encoded by ACSL4 or ACSL3 or ACSL1 or ACSL5.
- (6Z,9Z,12Z,15Z,18Z)-TPA + ATP + CoA ⇌ (6Z,9Z,12Z,15Z,18Z)-tetracosapentaenoyl-CoA + AMP + PPi in the cytosol. HMR_0421 (EC 6.2.1.3), encoded by ACSL4 or ACSL3 or ACSL1 or ACSL5. PMID 10479480, 9784915.
- (4Z,7Z,10Z,13Z,16Z)-DPA + ATP + CoA ⇌ (4Z,7Z,10Z,13Z,16Z)-docosapentaenoyl-CoA + AMP + PPi in the cytosol. HMR_0425 (EC 6.2.1.3), encoded by ACSL4 or ACSL3 or ACSL1 or ACSL5.
- (11Z,14Z)-eicosadienoic acid + ATP + CoA ⇌ (11Z,14Z)-eicosadienoyl-CoA + AMP + PPi in the cytosol. Long-Chain-Fatty-Acid Coenzyme A Ligase (EC 6.2.1.3), encoded by ACSL4 or ACSL3 or ACSL1 or ACSL5.
- (13Z,16Z)-docosadienoic acid + ATP + CoA ⇌ (13Z,16Z)-docosadienoyl-CoA + AMP + PPi in the cytosol. Long-Chain-Fatty-Acid Coenzyme A Ligase (EC 6.2.1.3), encoded by ACSL4 or ACSL3 or ACSL1 or ACSL5.
- 10,13,16-docosatrienoyl-CoA + AMP + PPi ⇌ 10,13,16-docosatriynoic acid + ATP + CoA in the cytosol. Long-Chain-Fatty-Acid Coenzyme A Ligase (EC 6.2.1.3), encoded by ACSL4 or ACSL3 or ACSL1 or ACSL5.

Genes: ACSL4, ACSL3, ACSL1, ACSL5, ACOT2, ACOT4